bg11-EX_photon_e:95.61-rnase_mutant_39Context_Model (extrevaro/e-merlin): Lipopolysaccharide Biosynthesis / Recycling
Organism: an organism or community that the file does not name
5 reactions and 5 genes.
The model file names no subsystems; reactions are grouped by the subsystem or pathway that their identifiers have in BiGG, VMH, KEGG or MetaCyc, so a group may be only a fragment of its pathway.

- (R)-3-Hydroxytetradecanoyl-[acyl-carrier protein] + UDP-N-acetyl-D-glucosamine <-> Acyl carrier protein + UDP-3-O-(3-hydroxytetradecanoyl)-N-acetylglucosamine in the cytosol. UDP-N-acetylglucosamine acyltransferase (EC 2.3.1.129), encoded by SGL_RS14465.
- H2O + UDP-3-O-(3-hydroxytetradecanoyl)-N-acetylglucosamine -> Acetate + UDP-3-O-(3-hydroxytetradecanoyl)-D-glucosamine in the cytosol. UDP-3-O-acetylglucosamine deacetylase (EC 3.5.1.108), encoded by SGL_RS04100.
- (R)-3-Hydroxytetradecanoyl-[acyl-carrier protein] + UDP-3-O-(3-hydroxytetradecanoyl)-D-glucosamine -> H+ + Acyl carrier protein + UDP-2,3-bis(3-hydroxytetradecanoyl)glucosamine in the cytosol. UDP-3-O-(3-hydroxymyristoyl)glucosamine acyltransferase (EC 2.3.1.191), encoded by SGL_RS13060.
- 2,3-Bis(3-hydroxytetradecanoyl)-beta-D-glucosaminyl 1-phosphate + UDP-2,3-bis(3-hydroxytetradecanoyl)glucosamine -> H+ + UDP C9H11N2O12P2 + Lipid A Disaccharide in the cytosol. Lipid A disaccaride synthase (EC 2.4.1.182), encoded by SGL_RS11120 and SGL_RS13445.
- H2O + UDP-2,3-bis(3-hydroxytetradecanoyl)glucosamine -> 2 H+ + UMP C9H11N2O9P + 2,3-Bis(3-hydroxytetradecanoyl)-beta-D-glucosaminyl 1-phosphate in the cytosol. UDP-sugar hydrolase (EC 3.6.1.54), no gene assigned.

Genes: SGL_RS11120, SGL_RS13445, SGL_RS13060, SGL_RS14465, SGL_RS04100